Organism: Mus musculus
Category: Metabolite Pathway / Metabolic
Propagated by homology from PW027796

## Summary
A triglyceride (TG, triacylglycerol, TAG, or triacylglyceride) is an ester derived from glycerol and three fatty acids. Triglycerides are the main constituents of body fat in humans and other animals, as well as vegetable fat. They are also present in the blood to enable the bidirectional transference of adipose fat and blood glucose from the liver, and are a major component of human skin oils. (Wikipedia) De novo biosynthesis of triglycerides is also known as the phosphatidic acid pathway, and it is mainly associated with the liver and adipose tissue. All membrane-localized enzymes are coloured dark green in the image. First, dihydroxyacetone phosphate (or glycerone phosphate) from glycolysis is used by the cytosolic enzyme glycerol-3-phosphate dehydrogenase [NAD(+)] to synthesize sn-glycerol 3-phosphate. Second, the mitochondrial outer membrane enzyme glycerol-3-phosphate acyltransferase esterifies an acyl-group to the sn-1 position of sn-glycerol 3-phosphate to form 1-acyl-sn-glycerol 3-phosphate (lysophosphatidic acid or LPA). The next three steps are localized to the endoplasmic reticulum membrane. The enzyme 1-acyl-sn-glycerol-3-phosphate acyltransferase converts LPA into phosphatidic acid (1,2-diacyl-sn-glycerol 3-phosphate) by esterifying an acyl-group to the sn-2 position of the glycerol backbone. Next, magnesium-dependent phosphatidate phosphatase catalyzes the conversion of phosphatidic acid into diacylglycerol. Last, the enzyme diacylglycerol O-acyltransferase synthesizes triacylglycerol from diacylglycerol and a fatty acyl-CoA.

## Reactions among these elements
1. Dihydroxyacetone phosphate + NADH => Glycerol 3-phosphate + NAD; enzyme: Glycerol-3-phosphate dehydrogenase [NAD(+)], cytoplasmic (Gpd1)
2. Octanoyl-CoA + Glycerol 3-phosphate => Coenzyme A + LysoPA(8:0/0:0); enzyme: Glycerol-3-phosphate acyltransferase (Gpam)
3. LysoPA(8:0/0:0) + Stearoyl-CoA => Coenzyme A + PA(8:0/18:0); enzyme: 1-Acyl-sn-glycerol-3-phosphate acyltransferase (Agpat2)
4. PA(8:0/18:0) + Water => DG(8:0/18:0/0:0) + Phosphate; enzyme: Phosphatidate phosphatase (Lpin1)

## Proteins
Glycerol-3-phosphate dehydrogenase [NAD(+)], cytoplasmic (Gpd1, P13707); Glycerol-3-phosphate dehydrogenase [NAD(+)], cytoplasmic (Gpd1, Q5DTS5); Glycerol-3-phosphate acyltransferase; 1-acyl-sn-glycerol-3-phosphate acyltransferase

## Genes in the diagram
Gpam, Agpat1, Lpin1, Dgat1

## Metabolites
Coenzyme A; DG(8:0/18:0/0:0); Dihydroxyacetone phosphate; Glycerol 3-phosphate; Hydrogen Ion; LysoPA(8:0/0:0); NAD; NADH; Octanoyl-CoA; PA(8:0/18:0); Phosphate; Stearoyl-CoA; TG(8:0/18:0/16:0); Water

## References
PMID 3027100, PMID 3755721, PMID 3015943, PMID 1721057, PMID 16682971, PMID 16141072, PMID 9299423, PMID 14656967, PMID 15367102, PMID 11792863, PMID 11138012, PMID 9789033

Pathway: De Novo Triacylglycerol Biosynthesis TG(8:0/18:0/16:0) (SMP0139557, PW141225)